Vitamin B2 metabolism in an organism or community that the file does not name
Subsystem of Tepidimicrobiaceae_MAG_12_testmultiplegenomes (TheMEMOLab/SalmonMicrobialGenomeAtlas_SMGA), a genome-scale metabolic model of an organism or community that the file does not name. It holds 3 reactions and 3 genes.

- ATP + GTP => AMP + Guanosine 3-diphosphate 5-triphosphate + H+ in the cytosol. GTP diphosphokinase (EC 2.7.6.5), encoded by Tepidimicrobiaceae_MAG_12__testmultiplegenomes.RAST.CDS.1292 or Tepidimicrobiaceae_MAG_12__testmultiplegenomes.RAST.CDS.340.
- ATP + Riboflavin => ADP + FMN + H+ in the cytosol. Riboflavin Kinase (EC 2.7.1.26), encoded by Tepidimicrobiaceae_MAG_12__testmultiplegenomes.RAST.CDS.625.
- ATP + FMN + H+ => FAD + Diphosphate in the cytosol. FMN Adenylyltransferase (EC 2.7.7.2), encoded by Tepidimicrobiaceae_MAG_12__testmultiplegenomes.RAST.CDS.625.

Genes: Tepidimicrobiaceae_MAG_12__testmultiplegenomes.RAST.CDS.625, Tepidimicrobiaceae_MAG_12__testmultiplegenomes.RAST.CDS.1292, Tepidimicrobiaceae_MAG_12__testmultiplegenomes.RAST.CDS.340